One subsystem of iCTH669 (maranasgroup/iCTH669), a genome-scale metabolic model of an organism or community that the file does not name: 7 reactions and 8 genes.
The model file names no subsystems; reactions are grouped by the subsystem or pathway that their identifiers have in BiGG, VMH, KEGG or MetaCyc, so a group may be only a fragment of its pathway.

1. Perillyl aldehyde:NAD+ oxidoreductase, EC 1.2.1.3
   H2O_c + NAD_c + Perillaldehyde_c <=> 2 H plus c + NADH_c + Perillic acid c  (cytosol)
   Genes: GenBank_Aldehyde_Dehydrogenase_Clo1313_2911

2. perillic acid:CoA ligase (ADP-forming), EC 6.2.1.-
   ATP_c + CoA_c + Perillic acid c => ADP_c + Perillyl CoA c + Phosphate_c  (cytosol)
   Genes: GenBank_AMP__dependent_synthetase_and_ligase_Clo1313_2099 or GenBank_AMP__dependent_synthetase_and_ligase_Clo1313_1994 or GenBank_AMP__dependent_synthetase_and_ligase_Clo1313_0677 or GenBank_amino_acid_adenylation_domain_protein_Clo1313_2577

3. 2-hydroxy-4-isopropenylcyclohexane-1-carboxyl-CoA hydro-lyase, EC 4.2.1.-
   H2O_c + Perillyl CoA c <=> 2-Hydroxy-4-isopropenylcyclohexane-1-carboxyl-CoA  (cytosol)
   Genes: GenBank_polysaccharide_biosynthesis_protein_CapD_Clo1313_2997 or GenBank_polysaccharide_biosynthesis_protein_CapD_Clo1313_0239 or GenBank_polysaccharide_biosynthesis_protein_CapD_Clo1313_2905

4. (3R)-3-isopropenyl-6-oxoheptanoate:CoA ligase (ADP-forming), EC 6.2.1.-
   3R 3 Isopropenyl 6 oxoheptanoate c + ATP_c + CoA_c => cpd08261_c + ADP_c + Phosphate_c  (cytosol)
   Genes: GenBank_AMP__dependent_synthetase_and_ligase_Clo1313_2099 or GenBank_AMP__dependent_synthetase_and_ligase_Clo1313_1994 or GenBank_AMP__dependent_synthetase_and_ligase_Clo1313_0677 or GenBank_amino_acid_adenylation_domain_protein_Clo1313_2577

5. cis-2-Methyl-5-isopropylhexa-2,5-dienoate-CoA ligase, EC 6.2.1.-
   ATP_c + cis 2 Methyl 5 isopropylhexa 2 5 dienoic acid c + CoA_c => AMP_c + cis 2 Methyl 5 isopropylhexa 2 5 dienoyl CoA c + PPi_c  (cytosol)
   Genes: GenBank_AMP__dependent_synthetase_and_ligase_Clo1313_2099 or GenBank_AMP__dependent_synthetase_and_ligase_Clo1313_1994 or GenBank_AMP__dependent_synthetase_and_ligase_Clo1313_0677 or GenBank_amino_acid_adenylation_domain_protein_Clo1313_2577

6. trans-2-Methyl-5-isopropylhexa-2,5-dienoate-CoA ligase, EC 6.2.1.-
   ATP_c + CoA_c + trans 2 Methyl 5 isopropylhexa 2 5 dienoic acid c => AMP_c + PPi_c + trans 2 Methyl 5 isopropylhexa 2 5 dienoyl CoA c  (cytosol)
   Genes: GenBank_AMP__dependent_synthetase_and_ligase_Clo1313_2099 or GenBank_AMP__dependent_synthetase_and_ligase_Clo1313_1994 or GenBank_AMP__dependent_synthetase_and_ligase_Clo1313_0677 or GenBank_amino_acid_adenylation_domain_protein_Clo1313_2577

7. (3R)-3-isopropenyl-6-oxoheptanoate:CoA ligase (AMP-forming), EC 6.2.1.-
   3R 3 Isopropenyl 6 oxoheptanoate c + ATP_c + CoA_c => cpd08261_c + AMP_c + PPi_c  (cytosol)
   Genes: GenBank_AMP__dependent_synthetase_and_ligase_Clo1313_2099 or GenBank_AMP__dependent_synthetase_and_ligase_Clo1313_1994 or GenBank_AMP__dependent_synthetase_and_ligase_Clo1313_0677 or GenBank_amino_acid_adenylation_domain_protein_Clo1313_2577

Subsystem: Limonene and pinene degradation